One subsystem of Path2Models BMID000000141984, a genome-scale metabolic model of Mycobacterium tuberculosis KZN 4207: 14 reactions and 59 genes.
The model assigns no subsystems; reactions are grouped by the KEGG pathway of their KEGG reaction, so a group may be only a fragment of its pathway. Arrows are two-way because the pipeline did not curate directions.

- CoA + 3-oxohexanoyl-CoA ⇌ acetyl-CoA(4-) + butanoyl-CoA in the intracellular. butanoyl-CoA:acetyl-CoA C-butanoyltransferase (EC 2.3.1.155, 2.3.1.16, 2.3.1.9), encoded by TBSG_00248 or TBSG_02138 or TBSG_02669 or TBSG_02863 or TBSG_02929 or TBSG_03095 or TBSG_03151 or TBSG_03589 or TBSG_03612 or TBSG_03622. KEGG R01177.
- H(+) + NADH(2-) + 3-oxohexanoyl-CoA ⇌ (S)-3-hydroxyhexanoyl-CoA + NAD(+) in the intracellular. (S)-hydroxyhexanoyl-CoA:NAD+ oxidoreductase (EC 1.1.1.211, 1.1.1.35), encoded by TBSG_03150. KEGG R04748.
- H2O + trans-hex-2-enoyl-CoA ⇌ (S)-3-hydroxyhexanoyl-CoA in the intracellular. (S)-Hydroxyhexanoyl-CoA hydro-lyase (EC 4.2.1.-, 4.2.1.17, 4.2.1.74), encoded by TBSG_00225 or TBSG_00461 or TBSG_00645 or TBSG_00690 or TBSG_00692 or TBSG_00935 or TBSG_01150 or TBSG_01305 or TBSG_01498 or TBSG_02067 or TBSG_02521 or TBSG_02856 or TBSG_02857 or TBSG_02933 or TBSG_02934 or TBSG_03037 or TBSG_03104 or TBSG_03150 or TBSG_03447 or TBSG_03448 or TBSG_03582 or TBSG_03616 or TBSG_03844. KEGG R04749.
- H(+) + NADH(2-) + 3-oxooctanoyl-CoA ⇌ (S)-3-hydroxyoctanoyl-CoA + NAD(+) in the intracellular. (S)-hydroxyoctanoyl-CoA:NAD+ oxidoreductase (EC 1.1.1.211, 1.1.1.35), encoded by TBSG_03150. KEGG R04745.
- H2O + trans-oct-2-enoyl-CoA ⇌ (S)-3-hydroxyoctanoyl-CoA in the intracellular. (S)-Hydroxyoctanoyl-CoA hydro-lyase (EC 4.2.1.17, 4.2.1.74), encoded by TBSG_00225 or TBSG_00461 or TBSG_00645 or TBSG_00690 or TBSG_00692 or TBSG_00935 or TBSG_01150 or TBSG_01305 or TBSG_01498 or TBSG_02067 or TBSG_02521 or TBSG_02856 or TBSG_02857 or TBSG_02933 or TBSG_02934 or TBSG_03037 or TBSG_03104 or TBSG_03150 or TBSG_03447 or TBSG_03448 or TBSG_03582 or TBSG_03616 or TBSG_03844. KEGG R04746.
- H(+) + NADH(2-) + 3-oxodecanoyl-CoA ⇌ (S)-3-hydroxydecanoyl-CoA + NAD(+) in the intracellular. (S)-hydroxydecanoyl-CoA:NAD+ oxidoreductase (EC 1.1.1.211, 1.1.1.35), encoded by TBSG_03150. KEGG R04743.
- H2O + trans-dec-2-enoyl-CoA ⇌ (S)-3-hydroxydecanoyl-CoA in the intracellular. (S)-Hydroxydecanoyl-CoA hydro-lyase (EC 4.2.1.17, 4.2.1.74), encoded by TBSG_00225 or TBSG_00461 or TBSG_00645 or TBSG_00690 or TBSG_00692 or TBSG_00935 or TBSG_01150 or TBSG_01305 or TBSG_01498 or TBSG_02067 or TBSG_02521 or TBSG_02856 or TBSG_02857 or TBSG_02933 or TBSG_02934 or TBSG_03037 or TBSG_03104 or TBSG_03150 or TBSG_03447 or TBSG_03448 or TBSG_03582 or TBSG_03616 or TBSG_03844 or MetaCyc_GH4Y_228_MONOMER or MetaCyc_GH4Y_465_MONOMER or MetaCyc_GH4Y_650_MONOMER or MetaCyc_GH4Y_698_MONOMER or MetaCyc_GH4Y_700_MONOMER or MetaCyc_GH4Y_949_MONOMER or MetaCyc_GH4Y_1167_MONOMER or MetaCyc_GH4Y_1322_MONOMER or MetaCyc_GH4Y_1521_MONOMER or MetaCyc_GH4Y_2097_MONOMER or MetaCyc_GH4Y_2553_MONOMER or MetaCyc_GH4Y_2893_MONOMER or MetaCyc_GH4Y_2894_MONOMER or MetaCyc_GH4Y_2898_MONOMER or MetaCyc_GH4Y_2899_MONOMER or MetaCyc_GH4Y_2970_MONOMER or MetaCyc_GH4Y_2971_MONOMER or MetaCyc_GH4Y_3077_MONOMER or MetaCyc_GH4Y_3145_MONOMER or MetaCyc_GH4Y_3489_MONOMER or MetaCyc_GH4Y_3624_MONOMER or MetaCyc_GH4Y_3658_MONOMER or MetaCyc_GH4Y_3892_MONOMER. KEGG R04744.
- H(+) + NADH(2-) + 3-oxolauroyl-CoA ⇌ (S)-3-hydroxylauroyl-CoA + NAD(+) in the intracellular. (S)-3-hydroxydodecanoyl-CoA:NAD+ oxidoreductase (EC 1.1.1.211, 1.1.1.35), encoded by TBSG_03150. KEGG R04741.
- H2O + trans-dodec-2-enoyl-CoA(4-) ⇌ (S)-3-hydroxylauroyl-CoA in the intracellular. (S)-3-Hydroxydodecanoyl-CoA hydro-lyase (EC 4.2.1.17, 4.2.1.74), encoded by TBSG_00225 or TBSG_00461 or TBSG_00645 or TBSG_00690 or TBSG_00692 or TBSG_00935 or TBSG_01150 or TBSG_01305 or TBSG_01498 or TBSG_02067 or TBSG_02521 or TBSG_02856 or TBSG_02857 or TBSG_02933 or TBSG_02934 or TBSG_03037 or TBSG_03104 or TBSG_03150 or TBSG_03447 or TBSG_03448 or TBSG_03582 or TBSG_03616 or TBSG_03844. KEGG R04170.
- H(+) + NADH(2-) + 3-oxotetradecanoyl-CoA ⇌ (S)-3-hydroxytetradecanoyl-CoA + NAD(+) in the intracellular. (S)-3-Hydroxytetradecanoyl-CoA:NAD+ oxidoreductase (EC 1.1.1.211, 1.1.1.35), encoded by TBSG_03150. KEGG R04739.
- H2O + trans-tetradec-2-enoyl-CoA ⇌ (S)-3-hydroxytetradecanoyl-CoA in the intracellular. (S)-3-Hydroxytetradecanoyl-CoA hydro-lyase (EC 4.2.1.17, 4.2.1.74), encoded by TBSG_00225 or TBSG_00461 or TBSG_00645 or TBSG_00690 or TBSG_00692 or TBSG_00935 or TBSG_01150 or TBSG_01305 or TBSG_01498 or TBSG_02067 or TBSG_02521 or TBSG_02856 or TBSG_02857 or TBSG_02933 or TBSG_02934 or TBSG_03037 or TBSG_03104 or TBSG_03150 or TBSG_03447 or TBSG_03448 or TBSG_03582 or TBSG_03616 or TBSG_03844. KEGG R04740.
- H(+) + NADH(2-) + 3-oxopalmitoyl-CoA(4-) ⇌ NAD(+) + (S)-3-hydroxypalmitoyl-CoA in the intracellular. (S)-3-Hydroxyhexadecanoyl-CoA:NAD+ oxidoreductase (EC 1.1.1.211, 1.1.1.35), encoded by TBSG_03150. KEGG R04737.
- H2O + (E)-hexadec-2-enoyl-CoA ⇌ (S)-3-hydroxypalmitoyl-CoA in the intracellular. (S)-3-Hydroxyhexadecanoyl-CoA hydro-lyase (EC 4.2.1.17, 4.2.1.74), encoded by TBSG_00225 or TBSG_00461 or TBSG_00645 or TBSG_00690 or TBSG_00692 or TBSG_00935 or TBSG_01150 or TBSG_01305 or TBSG_01498 or TBSG_02067 or TBSG_02521 or TBSG_02856 or TBSG_02857 or TBSG_02933 or TBSG_02934 or TBSG_03037 or TBSG_03104 or TBSG_03150 or TBSG_03447 or TBSG_03448 or TBSG_03582 or TBSG_03616 or TBSG_03844. KEGG R04738.
- H2O + palmitoyl-CoA ⇌ H(+) + palmitate + CoA in the intracellular. Palmitoyl-CoA hydrolase (EC 3.1.2.2, 3.1.2.22), encoded by TBSG_01376 or TBSG_02388 or TBSG_01806. KEGG R01274.

Subsystem: Fatty acid elongation